Transport reactions in Homo sapiens (part 11 of 19)
Subsystem of Generic genome-scale metabolic model of Homo sapiens (saracardoso/Metabolic_Models), a genome-scale metabolic model of Homo sapiens. It holds 4197 reactions and 608 genes.

- 13-carboxy-gamma-tocopherol [cytosol] → 13-carboxy-gamma-tocopherol [mitochondria]. HMR_6469, no gene assigned.
- FAD [mitochondria] + FADH2 [cytosol] ⇌ FAD [cytosol] + FADH2 [mitochondria]. HMR_6513, no gene assigned.
- hydrogen-cyanide [cytosol] ⇌ hydrogen-cyanide [mitochondria]. HMR_6517, no gene assigned.
- thioredoxin [cytosol] + H+ [inner mitochondria] → H+ [mitochondria] + thioredoxin [mitochondria]. HMR_6618, no gene assigned.
- oxidized thioredoxin [cytosol] + H+ [inner mitochondria] → H+ [mitochondria] + oxidized thioredoxin [mitochondria]. HMR_6620, no gene assigned.
- 4-hydroxybenzoate [cytosol] ⇌ 4-hydroxybenzoate [mitochondria]. HMR_6890, no gene assigned.
- all-trans-decaprenyl-diphosphate [cytosol] ⇌ all-trans-decaprenyl-diphosphate [mitochondria]. HMR_6902, no gene assigned.
- H+ [cytosol] → H+ [mitochondria]. HMR_7638, encoded by SLC25A14 or UCP1 or SLC25A27 or UCP3 or UCP2.
- glyoxalate [cytosol] ⇌ glyoxalate [mitochondria]. HMR_7708, no gene assigned.
- succinyl-CoA [cytosol] + H+ [inner mitochondria] → H+ [mitochondria] + succinyl-CoA [mitochondria]. HMR 7757, encoded by DBI.
- SAH [cytosol] + SAM [mitochondria] ⇌ SAH [mitochondria] + SAM [cytosol]. HMR_7769, encoded by SLC25A26. PMID 14674884.
- ATP [mitochondria] + dTTP [cytosol] → ATP [cytosol] + dTTP [mitochondria]. HMR_7833, encoded by SLC25A19.
- ADP [mitochondria] + dTTP [cytosol] → ADP [cytosol] + dTTP [mitochondria]. HMR_7834, encoded by SLC25A19.
- ADP [mitochondria] + dCTP [cytosol] → ADP [cytosol] + dCTP [mitochondria]. HMR_7845, encoded by SLC25A19.
- ATP [mitochondria] + dCTP [cytosol] → ATP [cytosol] + dCTP [mitochondria]. HMR_7846, encoded by SLC25A19.
- ITP [cytosol] ⇌ ITP [mitochondria]. HMR_7897, no gene assigned.
- dITP [cytosol] ⇌ dITP [mitochondria]. HMR_7899, no gene assigned.
- 10-formyl-THF-glu(5) [mitochondria] → 10-formyl-THF-glu(5) [cytosol]. HMR_7914, no gene assigned.
- 10-formyl-THF-glu(5) [cytosol] → 10-formyl-THF-glu(5) [lysosome]. HMR_7915, no gene assigned.
- 10-formyl-THF-glu(6) [mitochondria] → 10-formyl-THF-glu(6) [cytosol]. HMR_7917, no gene assigned.
- 10-formyl-THF-glu(6) [cytosol] → 10-formyl-THF-glu(6) [lysosome]. HMR_7918, no gene assigned.
- 10-formyl-THF-glu(7) [mitochondria] → 10-formyl-THF-glu(7) [cytosol]. HMR_7923, no gene assigned.
- 10-formyl-THF-glu(7) [cytosol] → 10-formyl-THF-glu(7) [lysosome]. HMR_7924, no gene assigned.
- vitamin D2 [cytosol] ⇌ vitamin D2 [mitochondria]. HMR_7995, no gene assigned.
- 25-hydroxyvitamin D2 [cytosol] ⇌ 25-hydroxyvitamin D2 [mitochondria]. HMR_7998, no gene assigned.
- (24R)-24,25-dihydroxycalciol [mitochondria] → (24R)-24,25-dihydroxycalciol [cytosol]. HMR_8000, no gene assigned.
- (24R)-24,25-dihydroxycalciol [cytosol] → (24R)-24,25-dihydroxycalciol [extracellular]. HMR_8007, no gene assigned.
- 24R,25-dihyoxyvitamin D2 [mitochondria] → 24R,25-dihyoxyvitamin D2 [cytosol]. HMR_8001, no gene assigned.
- 24R,25-dihyoxyvitamin D2 [cytosol] → 24R,25-dihyoxyvitamin D2 [extracellular]. HMR_8002, no gene assigned.
- calcidiol [cytosol] ⇌ calcidiol [mitochondria]. HMR_8009, no gene assigned.
- L-3-amino-isobutanoate [mitochondria] → L-3-amino-isobutanoate [cytosol]. HMR_8089, encoded by ABAT.
- L-3-amino-isobutanoate [cytosol] → L-3-amino-isobutanoate [extracellular]. HMR_8090, no gene assigned.
- L-3-amino-isobutanoate [extracellular] + 2 Na+ [extracellular] ⇌ L-3-amino-isobutanoate [cytosol] + 2 Na+ [cytosol]. 3-Amino-Isobutyrate Transport, Sodium Symport, no gene assigned. PMID 21501141, 15058382, 18195088.
- H+ [extracellular] + L-3-amino-isobutanoate [extracellular] ⇌ H+ [cytosol] + L-3-amino-isobutanoate [cytosol]. 3-Amino-Isobutyrate Transport, Proton Symport, no gene assigned. PMID 21501141, 15058382, 18195088.
- pentaglutamyl-folate(THF) [mitochondria] → pentaglutamyl-folate(THF) [cytosol]. HMR_8120, no gene assigned.
- pentaglutamyl-folate(THF) [cytosol] → pentaglutamyl-folate(THF) [lysosome]. HMR_8119, no gene assigned.
- hexaglutamyl-folate(DHF) [mitochondria] → hexaglutamyl-folate(DHF) [cytosol]. HMR_8122, no gene assigned.
- hexaglutamyl-folate(DHF) [cytosol] → hexaglutamyl-folate(DHF) [lysosome]. HMR_8121, no gene assigned.
- hexaglutamyl-folate(THF) [mitochondria] → hexaglutamyl-folate(THF) [cytosol]. HMR_8124, no gene assigned.
- hexaglutamyl-folate(THF) [cytosol] → hexaglutamyl-folate(THF) [lysosome]. HMR_8123, no gene assigned.
- heptaglutamyl-folate(DHF) [mitochondria] → heptaglutamyl-folate(DHF) [cytosol]. HMR_8126, no gene assigned.
- heptaglutamyl-folate(DHF) [cytosol] → heptaglutamyl-folate(DHF) [lysosome]. HMR_8125, no gene assigned.
- heptaglutamyl-folate(THF) [mitochondria] → heptaglutamyl-folate(THF) [cytosol]. HMR_8128, no gene assigned.
- heptaglutamyl-folate(THF) [cytosol] → heptaglutamyl-folate(THF) [lysosome]. HMR_8127, no gene assigned.
- acetaldehyde [cytosol] ⇌ acetaldehyde [mitochondria]. HMR_8356, no gene assigned.
- O2- [cytosol] ⇌ O2- [mitochondria]. HMR_8411, no gene assigned.
- lactaldehyde [cytosol] ⇌ lactaldehyde [mitochondria]. HMR 8505, no gene assigned.
- (R)-S-lactoylglutathione [cytosol] ⇌ (R)-S-lactoylglutathione [mitochondria]. HMR 8510, no gene assigned.
- indole-3-acetaldehyde [cytosol] ⇌ indole-3-acetaldehyde [mitochondria]. HMR_8562, no gene assigned.
- cob(II)alamin [cytosol] → cob(II)alamin [mitochondria]. HMR_8614, encoded by MMAA.
- N-acetyl-L-aspartate [mitochondria] → N-acetyl-L-aspartate [cytosol]. HMR_8627, no gene assigned.
- 3 Na+ [cytosol] + N-acetyl-L-aspartate [cytosol] ⇌ 3 Na+ [extracellular] + N-acetyl-L-aspartate [extracellular]. Transport of N-Acetyl-L-Aspartate, no gene assigned. PMID 15836629.
- calcitroic acid [mitochondria] → calcitroic acid [cytosol]. HMR_8655, no gene assigned.
- calcitroic acid [cytosol] → calcitroic acid [extracellular]. HMR_8656, no gene assigned.
- corticosterone [cytosol] ⇌ corticosterone [mitochondria]. HMR_8680, no gene assigned.
- hydroxypyruvate [cytosol] ⇌ hydroxypyruvate [mitochondria]. HMR 8776, no gene assigned.
- imidazole-4-acetaldehyde [cytosol] ⇌ imidazole-4-acetaldehyde [mitochondria]. HMR_8785, no gene assigned.
- thiocyanate [mitochondria] → thiocyanate [cytosol]. HMR_8848, no gene assigned.
- thiocyanate [cytosol] ⇌ thiocyanate [extracellular]. HMR_6514, no gene assigned.
- itaconate [cytosol] ⇌ itaconate [mitochondria]. HMR 9174, no gene assigned.
- agmatine [cytosol] ⇌ agmatine [mitochondria]. HMR_9194, no gene assigned.
- glycolate [mitochondria] ⇌ glycolate [cytosol]. HMR_9675, no gene assigned.
- glycolate [cytosol] → glycolate [peroxisome]. HMR_7705, no gene assigned.
- glycolate [cytosol] ⇌ glycolate [extracellular]. Diffusion of Glycolate, no gene assigned.
- indoleacetate [mitochondria] ⇌ indoleacetate [cytosol]. HMR_9676, no gene assigned.
- indoleacetate [cytosol] ⇌ indoleacetate [extracellular]. Transport of Indole-3-Acetate, no gene assigned.
- L-1-pyrroline-3-hydroxy-5-carboxylate [mitochondria] ⇌ L-1-pyrroline-3-hydroxy-5-carboxylate [cytosol]. HMR_9677, no gene assigned.
- GO3P [peroxisome] → GO3P [cytosol]. HMR_0707, no gene assigned. PMID 11275267.
- 20-COOH-LTB4 [cytosol] ⇌ 20-COOH-LTB4 [peroxisome]. HMR 1135, no gene assigned.
- 5-oxo-6-trans-LTB4 [cytosol] ⇌ 5-oxo-6-trans-LTB4 [peroxisome]. HMR_1144, no gene assigned.
- 3-oxo-10(R)-hydroxy-octadeca-(6E,8E,12Z)-trienoate [cytosol] ⇌ 3-oxo-10(R)-hydroxy-octadeca-(6E,8E,12Z)-trienoate [peroxisome]. HMR_1172, no gene assigned.
- 5-oxo-(6E)-12-epi-LTB4 [cytosol] ⇌ 5-oxo-(6E)-12-epi-LTB4 [peroxisome]. HMR_1188, no gene assigned.
- 3-oxo-10(S)-hydroxy-octadeca-(6E,8E,12Z)-trienoate [cytosol] ⇌ 3-oxo-10(S)-hydroxy-octadeca-(6E,8E,12Z)-trienoate [peroxisome]. HMR_1214, no gene assigned.
- 20-COOH-10,11-dihydro-LTB4 [cytosol] ⇌ 20-COOH-10,11-dihydro-LTB4 [peroxisome]. HMR 1242, no gene assigned.
- 10,11-dihydro-LTB4-CoA [cytosol] → 10,11-dihydro-LTB4-CoA [peroxisome]. HMR_1268, no gene assigned.
- 10,11-dihydro-12-epi-LTB4 [cytosol] ⇌ 10,11-dihydro-12-epi-LTB4 [peroxisome]. HMR 1283, no gene assigned.
- (R)-mevalonate [cytosol] ⇌ (R)-mevalonate [peroxisome]. HMR_1443, encoded by SLC16A1. PMID 17180682.
- estrone-2,3-quinone [cytosol] ⇌ estrone-2,3-quinone [peroxisome]. HMR_2067, no gene assigned.
- estrone-3,4-quinone [cytosol] ⇌ estrone-3,4-quinone [peroxisome]. HMR_2082, no gene assigned.
- 17beta-estradiol-3,4-quinone [cytosol] ⇌ 17beta-estradiol-3,4-quinone [peroxisome]. HMR_2093, no gene assigned.
- 17beta-estradiol-2,3-quinone [cytosol] ⇌ 17beta-estradiol-2,3-quinone [peroxisome]. HMR_2104, no gene assigned.
- (6Z,9Z,12Z,15Z,18Z)-tetracosapentaenoyl-CoA [cytosol] ⇌ (6Z,9Z,12Z,15Z,18Z)-tetracosapentaenoyl-CoA [peroxisome]. HMR_2407, encoded by ABCD1.
- (6Z,9Z,12Z,15Z,18Z,21Z)-tetracosahexaenoyl-CoA [cytosol] ⇌ (6Z,9Z,12Z,15Z,18Z,21Z)-tetracosahexaenoyl-CoA [peroxisome]. HMR_2509, encoded by ABCD1.
- 5-oxo-EPE [cytosol] ⇌ 5-oxo-EPE [peroxisome]. HMR_2547, no gene assigned.
- ATP [cytosol] + H2O [cytosol] + propanoyl-CoA [cytosol] → ADP [cytosol] + H+ [cytosol] + Pi [cytosol] + propanoyl-CoA [peroxisome]. HMR_3008, encoded by IDH3G or PDZD4 or ABCD1 or SLC6A8 or PNCK or DUSP9 or SSR4 or SRPK3 or BCAP31 or PLXNB3 or L1CAM. PMID 18619829.
- propanoyl-CoA [cytosol] ⇌ propanoyl-CoA [peroxisome]. HMR_5362, no gene assigned.
- (13Z)-eicosenoyl-CoA [cytosol] + ATP [cytosol] + H2O [cytosol] → (13Z)-eicosenoyl-CoA [peroxisome] + ADP [cytosol] + H+ [cytosol] + Pi [cytosol]. HMR_3017, encoded by IDH3G or PDZD4 or ABCD1 or SLC6A8 or PNCK or DUSP9 or SSR4 or SRPK3 or BCAP31 or PLXNB3 or L1CAM. PMID 18619829.
- tricosanoyl-CoA [cytosol] ⇌ tricosanoyl-CoA [peroxisome]. HMR 3018, encoded by ABCD1.
- (15Z)-tetracosenoyl-CoA [cytosol] → (15Z)-tetracosenoyl-CoA [peroxisome]. HMR_3020, encoded by ABCD1.
- 12,15,18,21-tetracosatetraenoyl-CoA [cytosol] ⇌ 12,15,18,21-tetracosatetraenoyl-CoA [peroxisome]. HMR 3021, encoded by ABCD1.
- hexacosanoyl-CoA [cytosol] ⇌ hexacosanoyl-CoA [peroxisome]. HMR_3022, encoded by ABCD1. PMID 18757502.
- hexacosenoyl-CoA [cytosol] → hexacosenoyl-CoA [peroxisome]. HMR 3023, encoded by ABCD1.
- (9Z,12Z,15Z,18Z,21Z)-tetracosapentaenoyl-CoA [cytosol] ⇌ (9Z,12Z,15Z,18Z,21Z)-tetracosapentaenoyl-CoA [peroxisome]. HMR_3024, encoded by ABCD1.
- (9Z,12Z,15Z,18Z)-tetracosatetraenoyl-CoA [cytosol] ⇌ (9Z,12Z,15Z,18Z)-tetracosatetraenoyl-CoA [peroxisome]. HMR_3025, encoded by ABCD1.
- AMP [peroxisome] + ATP [cytosol] → AMP [cytosol] + ATP [peroxisome]. HMR_3473, encoded by SLC25A17. PMID 16756494, 9874197, 12445829, 14598172, 18406340, 9759482.
- H2O2 [cytosol] ⇌ H2O2 [peroxisome]. HMR_3947, no gene assigned.
- hydroxypyruvate [cytosol] ⇌ hydroxypyruvate [peroxisome]. HMR_4469, no gene assigned.
- H2O [cytosol] ⇌ H2O [peroxisome]. HMR_4890, no gene assigned. PMID 3888072, 4684694.
- O2 [cytosol] ⇌ O2 [peroxisome]. HMR_4900, no gene assigned.
- ADP [cytosol] + ATP [peroxisome] ⇌ ADP [peroxisome] + ATP [cytosol]. HMR_4908, encoded by NME1-NME2 or NME3 or NME4 or NME5 or NME7 or AK9 or NME6 or NME1 or NME2. PMID 1459, 18406340, 8132483, 14598172.
- CoA [cytosol] ⇌ CoA [peroxisome]. HMR_4915, no gene assigned. PMID 14598172.
- CO2 [cytosol] ⇌ CO2 [peroxisome]. HMR_4924, no gene assigned. PMID 3888072, 911815.
- formyl-CoA [cytosol] ⇌ formyl-CoA [peroxisome]. HMR_4945, no gene assigned. PMID 11300510, 16171773, 18288723, 3768436, 911815.
- H+ [cytosol] + Pi [cytosol] ⇌ H+ [peroxisome] + Pi [peroxisome]. HMR_5344, no gene assigned. PMID 8691743.
- PPi [cytosol] ⇌ PPi [peroxisome]. HMR_5346, no gene assigned. PMID 3031070, 6253473.
- Na+ [cytosol] ⇌ Na+ [peroxisome]. HMR_5453, no gene assigned.
- spermidine [cytosol] ⇌ spermidine [peroxisome]. HMR_6937, no gene assigned.
- acylglycerone-phosphate [cytosol] ⇌ acylglycerone-phosphate [peroxisome]. HMR_7590, no gene assigned.
- alkyl-glycerone-3-phosphate [cytosol] ⇌ alkyl-glycerone-3-phosphate [peroxisome]. HMR_7596, no gene assigned.
- glyoxalate [cytosol] ⇌ glyoxalate [peroxisome]. HMR_7707, no gene assigned.
- NAD+ [peroxisome] → NAD+ [cytosol]. HMR_7771, no gene assigned.
- NADH [cytosol] → NADH [peroxisome]. HMR_7775, no gene assigned.
- NADP+ [peroxisome] → NADP+ [cytosol]. HMR_7777, no gene assigned.
- NADPH [cytosol] → NADPH [peroxisome]. HMR_7779, no gene assigned.
- ADP [cytosol] ⇌ ADP [peroxisome]. HMR_7782, no gene assigned.
- AMP [cytosol] ⇌ AMP [peroxisome]. HMR_7783, no gene assigned.
- ATP [cytosol] ⇌ ATP [peroxisome]. HMR_7785, no gene assigned.
- FADH2 [cytosol] ⇌ FADH2 [peroxisome]. HMR_7788, no gene assigned.
- FAD [cytosol] ⇌ FAD [peroxisome]. HMR_7790, no gene assigned.
- 1-piperideine-6-carboxylate [cytosol] ⇌ 1-piperideine-6-carboxylate [peroxisome]. HMR_8020, no gene assigned.
- acetaldehyde [cytosol] ⇌ acetaldehyde [peroxisome]. HMR_8359, no gene assigned.
- O2- [cytosol] ⇌ O2- [peroxisome]. HMR_8414, no gene assigned.
- ethanol [cytosol] ⇌ ethanol [peroxisome]. HMR_8756, no gene assigned.
- urate [peroxisome] → urate [cytosol]. HMR_8860, no gene assigned.
- NH3 [cytosol] ⇌ NH3 [peroxisome]. HMR_8926, no gene assigned.
- D-arginine [cytosol] ⇌ D-arginine [peroxisome]. HMR_9181, no gene assigned.
- OAA [peroxisome] ⇌ OAA [cytosol]. Oxaloacetate transport, glycosomal, no gene assigned.
- H+ [cytosol] + OAA [cytosol] ⇌ H+ [extracellular] + OAA [extracellular]. Transport of Oxaloacetate, Proton Symport (EC 5.3.2.2), no gene assigned. PMID 10722937.
- NADPH [cytosol] → NADPH [nucleus]. HMR_9017, no gene assigned.
- acetyl-CoA [cytosol] ⇌ acetyl-CoA [nucleus]. HMR_1090, no gene assigned.
- H+ [cytosol] ⇌ H+ [nucleus]. HMR 1095, no gene assigned.
- deamido-NAD [cytosol] ⇌ deamido-NAD [nucleus]. HMR_4274, no gene assigned.
- NH3 [cytosol] ⇌ NH3 [nucleus]. HMR_4277, no gene assigned.
- CMP-N-acetylneuraminate [cytosol] ⇌ CMP-N-acetylneuraminate [nucleus]. HMR_4535, encoded by SLC35A1.
- 4alpha-hydroxytetrahydrobiopterin [cytosol] ⇌ 4alpha-hydroxytetrahydrobiopterin [nucleus]. HMR_4538, no gene assigned.
- H2O [cytosol] ⇌ H2O [nucleus]. HMR_4893, no gene assigned.
- O2 [cytosol] ⇌ O2 [nucleus]. HMR_4904, no gene assigned.
- CoA [cytosol] ⇌ CoA [nucleus]. HMR_4916, no gene assigned. PMID 14598172.
- PPi [cytosol] ⇌ PPi [nucleus]. HMR_5422, no gene assigned.
- CTP [cytosol] ⇌ CTP [nucleus]. HMR_5423, no gene assigned.
- thioredoxin [cytosol] ⇌ thioredoxin [nucleus]. HMR 6617, no gene assigned.
- oxidized thioredoxin [cytosol] ⇌ oxidized thioredoxin [nucleus]. HMR 6619, no gene assigned.
- 5-pp-inspP5 [cytosol] ⇌ 5-pp-inspP5 [nucleus]. HMR_7653, no gene assigned.
- biocytin [cytosol] ⇌ biocytin [nucleus]. HMR_7664, no gene assigned.
- AMP [cytosol] ⇌ AMP [nucleus]. HMR_7712, no gene assigned.
- H2O2 [cytosol] ⇌ H2O2 [nucleus]. HMR_7763, no gene assigned.
- Pi [cytosol] ⇌ Pi [nucleus]. HMR_7764, no gene assigned.
- SAM [cytosol] ⇌ SAM [nucleus]. HMR_7765, no gene assigned.
- SAH [cytosol] ⇌ SAH [nucleus]. HMR_7767, no gene assigned.
- NAD+ [cytosol] ⇌ NAD+ [nucleus]. HMR_7773, no gene assigned.
- ATP [cytosol] ⇌ ATP [nucleus]. HMR_7786, no gene assigned.
- GTP [cytosol] ⇌ GTP [nucleus]. HMR_7792, no gene assigned.
- ITP [cytosol] ⇌ ITP [nucleus]. HMR_7795, no gene assigned.
- UTP [cytosol] ⇌ UTP [nucleus]. HMR_7796, encoded by (NUP160 and NUP133 and NUP37 and NUP98 and NUP107 and NUP43 and NUP85) or NUP50 or NUP188 or NUP93 or NUP88 or NUP155 or NUP153 or NUP214 or NUP210 or NUP42 or NUP54 or NUP58 or NUP210L or RANBP2 or NUP205 or NUP35 or NUP62CL or NUP62 or LENG9.
- dITP [cytosol] ⇌ dITP [nucleus]. HMR_7855, no gene assigned.
- dTTP [cytosol] ⇌ dTTP [nucleus]. HMR_7857, no gene assigned.
- dCTP [cytosol] ⇌ dCTP [nucleus]. HMR_7860, no gene assigned.
- dATP [cytosol] ⇌ dATP [nucleus]. HMR_7861, no gene assigned.
- dGTP [cytosol] ⇌ dGTP [nucleus]. HMR_7862, no gene assigned.
- dIDP [cytosol] ⇌ dIDP [nucleus]. HMR_7877, no gene assigned.
- [protein]-N6,N6,N6-trimethyl-L-lysine [nucleus] → [protein]-N6,N6,N6-trimethyl-L-lysine [endoplasmic reticulum]. HMR_8028, no gene assigned.
- cGMP [cytosol] ⇌ cGMP [nucleus]. HMR_8082, no gene assigned.
- O2- [cytosol] ⇌ O2- [nucleus]. HMR_8412, no gene assigned.
- DNA [cytosol] ⇌ DNA [nucleus]. HMR_8639, encoded by NUP160 and TPR and NDC1 and NUP133 and NUP37 and SEH1L and NUP50 and AAAS and NUP188 and RAE1 and NUP93 and NUP88 and NUP98 and NUP107 and NUP155 and GLE1 and NUP43 and NUP153 and NUP85 and NUP214 and NUP210 and NUP42 and NUP54 and NUP58 and RANBP2 and AHCTF1 and NUP205 and SEC13 and DDX19B and NUP35 and POM121 and NUP62.
- nicotinamide D-ribonucleotide [cytosol] ⇌ nicotinamide D-ribonucleotide [nucleus]. HMR_8789, no gene assigned.
- phosphatidylinositol-4,5-bisphosphate [cytosol] ⇌ phosphatidylinositol-4,5-bisphosphate [nucleus]. HMR_8837, no gene assigned.
- 1-phosphatidyl-1D-myo-inositol-4-phosphate [cytosol] ⇌ 1-phosphatidyl-1D-myo-inositol-4-phosphate [nucleus]. HMR_8838, no gene assigned.
- 1D-myo-inositol-1,3,4,5,6-pentakisphosphate [cytosol] ⇌ 1D-myo-inositol-1,3,4,5,6-pentakisphosphate [nucleus]. HMR_8839, no gene assigned.
- 1D-myo-inositol-1,3,4,6-tetrakisphosphate [cytosol] ⇌ 1D-myo-inositol-1,3,4,6-tetrakisphosphate [nucleus]. HMR_8840, no gene assigned.
- 1D-myo-inositol-1,4-bisphosphate [cytosol] ⇌ 1D-myo-inositol-1,4-bisphosphate [nucleus]. HMR_8841, no gene assigned.
- inositol-1-phosphate [cytosol] ⇌ inositol-1-phosphate [nucleus]. HMR_8842, no gene assigned.
- myo-inositol-hexakisphosphate [cytosol] ⇌ myo-inositol-hexakisphosphate [nucleus]. HMR_8843, no gene assigned.
- 1D-myo-inositol-bisdiphosphate-tetrakisphosphate [cytosol] ⇌ 1D-myo-inositol-bisdiphosphate-tetrakisphosphate [nucleus]. HMR_8844, no gene assigned.
- triphosphate [cytosol] ⇌ triphosphate [nucleus]. HMR_8845, no gene assigned.
- IDP [cytosol] ⇌ IDP [nucleus]. HMR_8909, no gene assigned.
- tetrahydrobiopterin [nucleus] ⇌ tetrahydrobiopterin [cytosol]. HMR_9673, no gene assigned.
- tetrahydrobiopterin [cytosol] ⇌ tetrahydrobiopterin [extracellular]. Transport of 5,6,7,8-Tetrahydrobiopterin, no gene assigned. PMID 24870542.
- 1,2-diacylglycerol-LD-TAG pool [nucleus] → 1,2-diacylglycerol-LD-TAG pool [cytosol]. HMR 9674, no gene assigned.
- 1,2-diacylglycerol-LD-TAG pool [extracellular] ⇌ 1,2-diacylglycerol-LD-TAG pool [cytosol]. Diacylglycerol Transport (EC 2.7.1.107), no gene assigned.
- se-adenosylselenomethionine [cytosol] ⇌ se-adenosylselenomethionine [nucleus]. HMR_8638, no gene assigned.
- se-adenosyl-L-selenohomocysteine [cytosol] ⇌ se-adenosyl-L-selenohomocysteine [nucleus]. HMR_8642, no gene assigned.
- D-glucitol [cytosol] ⇌ D-glucitol [lysosome]. HMR_4314, encoded by ARCN1 or COPE or COPA or COPB1 or COPG2 or COPG1 or COPB2.
- NADPH [cytosol] → NADPH [lysosome]. HMR_9016, no gene assigned.
- ADP [cytosol] → ADP [lysosome]. HMR_9018, no gene assigned.
- D-galactosyl-N-acylsphingosine [cytosol] ⇌ D-galactosyl-N-acylsphingosine [lysosome]. HMR_0791, no gene assigned.
- SM pool [cytosol] ⇌ SM pool [lysosome]. HMR_0796, no gene assigned.
- SM pool [lysosome] → SM pool [endoplasmic reticulum]. HMR 5249, no gene assigned.
- SM pool [cytosol] ⇌ SM pool [endoplasmic reticulum]. HMR 0771, no gene assigned.
- sphingosine [cytosol] ⇌ sphingosine [lysosome]. HMR_0798, no gene assigned.
- globotriaosylceramide [cytosol] ⇌ globotriaosylceramide [lysosome]. HMR_0802, no gene assigned.
- GM1 [cytosol] ⇌ GM1 [lysosome]. HMR 0831, no gene assigned.
- psychosine [cytosol] ⇌ psychosine [lysosome]. HMR 0913, no gene assigned.
- PAPS [cytosol] ⇌ PAPS [lysosome]. HMR_0929, no gene assigned.
- estrone [cytosol] ⇌ estrone [lysosome]. HMR_2040, no gene assigned.
- 4-hydroxy-17beta-estradiol [cytosol] ⇌ 4-hydroxy-17beta-estradiol [lysosome]. HMR 2087, no gene assigned.
- 17beta-estradiol-3,4-semiquinone [cytosol] ⇌ 17beta-estradiol-3,4-semiquinone [lysosome]. HMR 2090, no gene assigned.
- 17beta-estradiol-2,3-semiquinone [cytosol] ⇌ 17beta-estradiol-2,3-semiquinone [lysosome]. HMR_2101, no gene assigned.
- chitobiose [extracellular] → chitobiose [lysosome]. HMR_3987, no gene assigned. PMID 17267599.
- H2O [cytosol] → H2O [lysosome]. HMR_4887, no gene assigned. PMID 3888072, 4684694.
- O2 [cytosol] ⇌ O2 [lysosome]. HMR_4903, no gene assigned.
- ADP [lysosome] + ATP [cytosol] → ADP [cytosol] + ATP [lysosome]. HMR_4907, encoded by NME1-NME2 or NME3 or NME4 or NME5 or NME7 or AK9 or NME6 or NME1 or NME2. PMID 1459, 18406340, 8132483, 14598172.
- N-acetylglucosamine [lysosome] → N-acetylglucosamine [cytosol]. HMR_4962, no gene assigned. PMID 3988731, 6706970, 7050120.
- N-acetylglucosamine [cytosol] ⇌ N-acetylglucosamine [endoplasmic reticulum]. HMR_4960, no gene assigned. PMID 3988731, 6706970, 7050120.
- N-acetylglucosamine [lysosome] ⇌ N-acetylglucosamine [endoplasmic reticulum]. HMR_4961, no gene assigned. PMID 3988731, 6706970, 7050120.
- Pi [lysosome] → Pi [cytosol]. HMR_5047, encoded by SLC25A19. PMID 8691743.
- arginine [lysosome] → arginine [cytosol]. HMR_5048, encoded by SLC36A1. PMID 17466261, 7718542, 10049700, 10072483, 10391915, 10574970, 11004451, 11311135, 11389679, 11557028, 11564694, 11742812, 11827462, 12117417, 12824232, 14574404, 14770310, 7690540, 9751058, 9759917, 12883891, 16288981, 1904693, 4424190, 6432599, 9868191, 15465786, 16082501.
- asparagine [lysosome] → asparagine [cytosol]. HMR_5049, encoded by SLC36A1. PMID 11452978.
- aspartate [lysosome] → aspartate [cytosol]. HMR_5050, encoded by SLC36A1.
- cysteine [lysosome] → cysteine [cytosol]. HMR_5051, encoded by SLC36A1. PMID 911815.
- glutamine [lysosome] → glutamine [cytosol]. HMR_5052, encoded by SLC36A1. PMID 11311135, 11742806, 15280038, 16785209, 9829974.
- glycine [lysosome] → glycine [cytosol]. HMR_5053, encoded by SLC36A1. PMID 16171773, 911815.
- histidine [lysosome] → histidine [cytosol]. HMR_5054, encoded by SLC36A1. PMID 14770310, 11004451, 15465786, 16082501, 17466261, 7718542, 10049700, 10072483, 10391915, 10574970, 11311135, 11389679, 11557028, 11564694, 11742812, 11827462, 12117417, 12824232, 14574404, 7690540, 9751058, 9759917, 12883891, 16288981, 1904693, 4424190, 6432599, 9868191.
- leucine [lysosome] → leucine [cytosol]. HMR_5055, encoded by SLC36A1. PMID 911815, 12930836, 16288981.
- lysine [lysosome] → lysine [cytosol]. HMR_5056, encoded by SLC36A1. PMID 17466261, 7718542, 10049700, 10072483, 10391915, 10574970, 11004451, 11311135, 11389679, 11557028, 11564694, 11742812, 11827462, 12117417, 12824232, 14574404, 14770310, 7690540, 9751058, 9759917, 12883891, 16288981, 1904693, 4424190, 6432599, 9868191, 15465786, 16082501.
- methionine [lysosome] → methionine [cytosol]. HMR_5057, encoded by SLC36A1. PMID 12930836, 16288981, 911815, 10049700, 10574970, 11389679, 11557028, 11564694, 12824232, 14574404.
- phenylalanine [lysosome] → phenylalanine [cytosol]. HMR_5058, encoded by SLC36A1. PMID 10049700, 10574970, 11389679, 11557028, 11564694, 12824232, 14574404.
- proline [lysosome] → proline [cytosol]. HMR_5059, encoded by SLC36A1. PMID 11004451, 911815.
- serine [lysosome] → serine [cytosol]. HMR_5060, encoded by SLC36A1. PMID 11004451, 911815.
- tryptophan [lysosome] → tryptophan [cytosol]. HMR_5061, encoded by SLC36A1.
- tyrosine [lysosome] → tyrosine [cytosol]. HMR_5062, encoded by OCA2 or SLC36A1. PMID 12930836, 16288981, 911815, 10049700, 10574970, 11389679, 11557028, 11564694, 12824232, 14574404.
- valine [lysosome] → valine [cytosol]. HMR_5063, encoded by SLC36A1.
- alanine [lysosome] → alanine [cytosol]. HMR_5064, encoded by SLC36A1. PMID 4684694, 911815.
- isoleucine [lysosome] → isoleucine [cytosol]. HMR_5065, encoded by SLC36A1. PMID 11004451, 11078698, 11311135, 11742806, 16785209, 911815.
- threonine [lysosome] → threonine [cytosol]. HMR_5066, encoded by SLC36A1. PMID 911815.
- glutamate [lysosome] → glutamate [cytosol]. HMR_5067, encoded by SLC36A1.
- GM2A [cytosol] → GM2A [lysosome]. HMR_5226, no gene assigned.
- apocytochrome-C [cytosol] → apocytochrome-C [lysosome]. HMR_5228, no gene assigned.
- LPL [cytosol] → LPL [lysosome]. HMR_5230, no gene assigned.
- [protein]-L-serine [cytosol] ⇌ [protein]-L-serine [lysosome]. HMR 7199, no gene assigned.
- [protein]-L-serine [lysosome] ⇌ [protein]-L-serine [endoplasmic reticulum]. HMR 7198, no gene assigned.
- [protein]-L-serine [Golgi apparatus] ⇌ [protein]-L-serine [lysosome]. HMR 7432, no gene assigned.
- D-xylose [lysosome] → D-xylose [cytosol]. HMR_7252, no gene assigned.
- D-xylose [cytosol] ⇌ D-xylose [extracellular]. HMR_8867, encoded by SLC2A3.
- [protein]-L-asparagine [cytosol] ⇌ [protein]-L-asparagine [lysosome]. HMR_7283, no gene assigned.
- [protein]-L-asparagine [lysosome] ⇌ [protein]-L-asparagine [endoplasmic reticulum]. HMR_7284, no gene assigned.
- mannose [lysosome] → mannose [cytosol]. HMR_7430, no gene assigned.
- mannose [cytosol] ⇌ mannose [extracellular]. HMR_4973, encoded by SLC2A3 or SLC2A1 or SLC2A2. PMID 12750891.
- mannose [extracellular] + Na+ [extracellular] → mannose [cytosol] + Na+ [cytosol]. HMR_4975, encoded by SLC5A9.
- UDP-N-acetyl-D-galactosamine [cytosol] ⇌ UDP-N-acetyl-D-galactosamine [lysosome]. HMR_7470, no gene assigned.
- adenine [cytosol] ⇌ adenine [lysosome]. HMR_7710, encoded by SLC29A3.
- AMP [cytosol] ⇌ AMP [lysosome]. HMR 7711, no gene assigned.
- CMP [cytosol] ⇌ CMP [lysosome]. HMR 7720, no gene assigned.
- dTMP [cytosol] ⇌ dTMP [lysosome]. HMR 7724, no gene assigned.
- CoA [cytosol] ⇌ CoA [lysosome]. HMR_7730, no gene assigned.
- dephospho-CoA [cytosol] ⇌ dephospho-CoA [lysosome]. HMR_7732, no gene assigned.
- H2O2 [cytosol] ⇌ H2O2 [lysosome]. HMR_7762, no gene assigned.
- ATP [cytosol] + 3 H+ [cytosol] + H2O [cytosol] → ADP [cytosol] + 4 H+ [lysosome] + Pi [cytosol]. HMR_7799, encoded by ATP6V0A1 or ATP6V1H or ATP6AP1 or ATP6V0A4 or TCIRG1 or ATP6V0B or ATP6V0D2 or ATP6V0D1 or ATP6V0A2 or ATP6V0C.
- de-Fuc form of PA6 [extracellular] → de-Fuc form of PA6 [lysosome]. HMR_7907, no gene assigned.
- 10-formyl-THF [cytosol] ⇌ 10-formyl-THF [lysosome]. HMR_7927, no gene assigned.
- pentaglutamyl-folate(DHF) [cytosol] → pentaglutamyl-folate(DHF) [lysosome]. HMR_8118, no gene assigned.
- dihydrofolate [cytosol] ⇌ dihydrofolate [lysosome]. HMR_8131, no gene assigned.
- beta-GalNAc-globoside [cytosol] ⇌ beta-GalNAc-globoside [lysosome]. HMR_8196, no gene assigned.
- alpha-GalNAc-globoside [cytosol] ⇌ alpha-GalNAc-globoside [lysosome]. HMR_8200, no gene assigned.
- globoside [cytosol] ⇌ globoside [lysosome]. HMR_8203, no gene assigned.
- sulfatide galactocerebroside [cytosol] ⇌ sulfatide galactocerebroside [lysosome]. HMR_8208, no gene assigned.
- digalactosylceramide [cytosol] ⇌ digalactosylceramide [lysosome]. HMR_8216, no gene assigned.
- N-acetylgalactosamine [lysosome] → N-acetylgalactosamine [cytosol]. HMR_8370, no gene assigned.
- N-acetylgalactosamine [cytosol] ⇌ N-acetylgalactosamine [Golgi apparatus]. HMR_8193, no gene assigned.
- N-acetylgalactosamine [cytosol] → N-acetylgalactosamine [extracellular]. N-Acetylgalactosamine Export, no gene assigned. PMID 25901891.
- dAMP [cytosol] ⇌ dAMP [lysosome]. HMR_8491, no gene assigned.
- maltose [cytosol] ⇌ maltose [lysosome]. HMR 8588, no gene assigned.
- maltotriose [cytosol] ⇌ maltotriose [lysosome]. HMR 8590, no gene assigned.
- methanol [cytosol] ⇌ methanol [lysosome]. HMR_8753, no gene assigned.
- galactose [lysosome] → galactose [cytosol]. HMR_8765, no gene assigned.
- galactose [cytosol] ⇌ galactose [extracellular]. HMR_4858, encoded by SLC2A3 or SLC2A1 or SLC2A8 or SLC2A2 or SLC2A10. PMID 11780753, 11882499, 12750891, 16669350, 1701966, 3399500.
- galactose [extracellular] + Na+ [extracellular] → galactose [cytosol] + Na+ [cytosol]. HMR_8876, encoded by SLC5A9.
- galactose [extracellular] + 2 H+ [extracellular] ⇌ galactose [cytosol] + 2 H+ [cytosol]. D-Galactose Transport via Proton Symport (EC 2.4.1.92), encoded by SLC5A1. PMID 11024018, 11034615, 12748858, 2490366, 8063771.
- galactose [extracellular] + 2 Na+ [extracellular] → galactose [cytosol] + 2 Na+ [cytosol]. HMR_8877, encoded by SLC5A1.
- ATP [cytosol] + galactose [extracellular] + H2O [cytosol] + 2 Na+ [extracellular] → ADP [cytosol] + galactose [cytosol] + H+ [cytosol] + 2 Na+ [cytosol] + Pi [cytosol]. Transport of D-Galactose from Extracellular Space to Cytosol of Mucosal Cells in Small Intestine, encoded by SLC5A1. PMID 20522896, 14642859.
- UDP [cytosol] ⇌ UDP [lysosome]. HMR_8858, no gene assigned.
- 6-deoxy-L-galactose [lysosome] → 6-deoxy-L-galactose [cytosol]. HMR_8875, no gene assigned.
- glucose [lysosome] → glucose [cytosol]. HMR_8885, no gene assigned.
- glucose [cytosol] ⇌ glucose [extracellular]. HMR_5029, encoded by SLC2A3 or SLC2A9 or SLC2A1 or SLC2A11 or SLC2A8 or SLC5A2 or SLC2A5 or SLC2A12 or SLC2A6 or SLC2A2 or SLC2A14 or SLC2A4 or SLC2A7 or SLC2A10. PMID 11780753, 11780754, 11882499, 16314530, 16669350, 9770484.
- glucose [extracellular] + Na+ [extracellular] → glucose [cytosol] + Na+ [cytosol]. HMR_5450, encoded by SLC5A9 or SLC5A2 or SLC5A12 or SLC5A10 or SLC5A11. PMID 12748858.
- glucose [cytosol] ⇌ glucose [Golgi apparatus]. HMR_7675, encoded by SLC2A1.
- glucose [cytosol] ⇌ glucose [endoplasmic reticulum]. HMR_5027, encoded by SLC2A1. PMID 11780753, 11780754, 11882499, 16314530, 16669350, 9770484.
- glucose [endoplasmic reticulum] → glucose [extracellular]. Glucose Transport via Membrane Vesicle (EC 3.2.1.31), no gene assigned. PMID 11882499.
- glucose [extracellular] + 2 Na+ [extracellular] → glucose [cytosol] + 2 Na+ [cytosol]. HMR_8884, encoded by SLC5A1.
- glucose [extracellular] + 2 H+ [extracellular] ⇌ glucose [cytosol] + 2 H+ [cytosol]. Transport of D-Glucose  via Proton Symport (EC 3.2.1.50), encoded by SLC5A1. PMID 11024018, 11034615, 12748858, 2490366, 8063771.
- ATP [cytosol] + glucose [extracellular] + H2O [cytosol] + 2 Na+ [extracellular] → ADP [cytosol] + glucose [cytosol] + H+ [cytosol] + 2 Na+ [cytosol] + Pi [cytosol]. Transport of D-Glucose from Extracellular Space to Cytosol of Mucosal Cells in Small Intestine, encoded by SLC5A1. PMID 20522896, 14642859.
- H+ [cytosol] + L-iduronic acid [cytosol] ⇌ H+ [lysosome] + L-iduronic acid [lysosome]. HMR_8908, encoded by SLC17A5.
- fatty acid pool [lysosome] → fatty acid pool [cytosol]. HMR_9672, no gene assigned.
- fatty acid pool [cytosol] → fatty acid pool [extracellular]. HMR_8720, no gene assigned.
- fatty acid pool [cytosol] ⇌ fatty acid pool [peroxisome]. fatty acid pool transport (Cytosol to Peroxisome), no gene assigned.
- CDP-diacylglycerol-LD-PI pool [lysosome] → CDP-diacylglycerol-LD-PI pool [endoplasmic reticulum]. HMR_0612, no gene assigned.
- TAG-LD pool [lysosome] → TAG-LD pool [endoplasmic reticulum]. HMR_5248, no gene assigned. PMID 10856719.
- TAG-LD pool [cytosol] ⇌ TAG-LD pool [endoplasmic reticulum]. HMR_0664, encoded by DAGLA or DAGLB. PMID 10856719.
- PI pool [lysosome] → PI pool [endoplasmic reticulum]. HMR_5250, no gene assigned.
- PI pool [cytosol] ⇌ PI pool [endoplasmic reticulum]. HMR 0467, no gene assigned.
- PC-LD pool [lysosome] → PC-LD pool [endoplasmic reticulum]. HMR_5251, no gene assigned.
- PC-LD pool [cytosol] ⇌ PC-LD pool [endoplasmic reticulum]. HMR_0461, encoded by PCTP.
- PE-LD pool [lysosome] → PE-LD pool [endoplasmic reticulum]. HMR_5252, no gene assigned.
- PE-LD pool [cytosol] ⇌ PE-LD pool [endoplasmic reticulum]. HMR_0464, no gene assigned.
- 2 PE-LD pool [cytosol] ⇌ 2 PE-LD pool [endoplasmic reticulum]. Transport of Lysophosphatidylethanolamine, encoded by FABP1. PMID 9555061, 9054409, 9082452.
- PS-LD pool [lysosome] → PS-LD pool [endoplasmic reticulum]. HMR_5253, no gene assigned.
- PS-LD pool [cytosol] ⇌ PS-LD pool [endoplasmic reticulum]. HMR_0466, no gene assigned.
- 2-lysolecithin pool [lysosome] → 2-lysolecithin pool [endoplasmic reticulum]. HMR_5255, no gene assigned.
- 2-lysolecithin pool [cytosol] ⇌ 2-lysolecithin pool [endoplasmic reticulum]. HMR_0462, no gene assigned.
- (10Z)-heptadecenoic acid [lysosome] → (10Z)-heptadecenoic acid [cytosol]. HMR_9738, no gene assigned.
- (11Z,14Z)-eicosadienoic acid [lysosome] → (11Z,14Z)-eicosadienoic acid [cytosol]. HMR_9739, no gene assigned.
- (11Z,14Z,17Z)-eicosatrienoic acid [lysosome] → (11Z,14Z,17Z)-eicosatrienoic acid [cytosol]. HMR_9740, no gene assigned.
- (13Z)-eicosenoic acid [lysosome] → (13Z)-eicosenoic acid [cytosol]. HMR_9741, no gene assigned.
- (13Z)-octadecenoic acid [lysosome] → (13Z)-octadecenoic acid [cytosol]. HMR_9742, no gene assigned.
- (13Z,16Z)-docosadienoic acid [lysosome] → (13Z,16Z)-docosadienoic acid [cytosol]. HMR_9743, no gene assigned.
- (4Z,7Z,10Z,13Z,16Z)-DPA [lysosome] → (4Z,7Z,10Z,13Z,16Z)-DPA [cytosol]. HMR_9744, no gene assigned.
- (6Z,9Z)-octadecadienoic acid [lysosome] → (6Z,9Z)-octadecadienoic acid [cytosol]. HMR_9745, no gene assigned.
- (6Z,9Z,12Z,15Z,18Z)-TPA [lysosome] → (6Z,9Z,12Z,15Z,18Z)-TPA [cytosol]. HMR_9746, no gene assigned.
- (6Z,9Z,12Z,15Z,18Z,21Z)-THA [lysosome] → (6Z,9Z,12Z,15Z,18Z,21Z)-THA [cytosol]. HMR_9747, no gene assigned.
- (7Z)-octadecenoic acid [lysosome] → (7Z)-octadecenoic acid [cytosol]. HMR_9748, no gene assigned.
- (7Z)-tetradecenoic acid [lysosome] → (7Z)-tetradecenoic acid [cytosol]. HMR_9749, no gene assigned.
- (9E)-tetradecenoic acid [lysosome] → (9E)-tetradecenoic acid [cytosol]. HMR_9750, no gene assigned.
- (9Z,12Z,15Z,18Z)-TTA [lysosome] → (9Z,12Z,15Z,18Z)-TTA [cytosol]. HMR_9751, no gene assigned.
- (9Z,12Z,15Z,18Z,21Z)-TPA [lysosome] → (9Z,12Z,15Z,18Z,21Z)-TPA [cytosol]. HMR_9752, no gene assigned.
- 10,13,16,19-docosatetraenoic acid [lysosome] → 10,13,16,19-docosatetraenoic acid [cytosol]. HMR_9753, no gene assigned.
- 10,13,16-docosatriynoic acid [lysosome] → 10,13,16-docosatriynoic acid [cytosol]. HMR_9754, no gene assigned.
- 12,15,18,21-tetracosatetraenoic acid [lysosome] → 12,15,18,21-tetracosatetraenoic acid [cytosol]. HMR_9755, no gene assigned.
- 13,16,19-docosatrienoic acid [lysosome] → 13,16,19-docosatrienoic acid [cytosol]. HMR_9756, no gene assigned.
- 7-palmitoleic acid [lysosome] → 7-palmitoleic acid [cytosol]. HMR_9757, no gene assigned.
- 8,11-eicosadienoic acid [lysosome] → 8,11-eicosadienoic acid [cytosol]. HMR_9758, no gene assigned.
- 9-eicosenoic acid [lysosome] → 9-eicosenoic acid [cytosol]. HMR_9759, no gene assigned.
- 9-heptadecylenic acid [lysosome] → 9-heptadecylenic acid [cytosol]. HMR_9760, no gene assigned.
- adrenic acid [lysosome] → adrenic acid [cytosol]. HMR_9761, no gene assigned.
- arachidonate [lysosome] → arachidonate [cytosol]. HMR_9762, no gene assigned.
- behenic acid [lysosome] → behenic acid [cytosol]. HMR_9763, no gene assigned.
- cerotic acid [lysosome] → cerotic acid [cytosol]. HMR_9764, no gene assigned.
- cis-cetoleic acid [lysosome] → cis-cetoleic acid [cytosol]. HMR_9765, no gene assigned.
- cis-erucic acid [lysosome] → cis-erucic acid [cytosol]. HMR_9766, no gene assigned.
- cis-gondoic acid [lysosome] → cis-gondoic acid [cytosol]. HMR_9767, no gene assigned.
- cis-vaccenic acid [lysosome] → cis-vaccenic acid [cytosol]. HMR_9768, no gene assigned.
- DHA [lysosome] → DHA [cytosol]. HMR_9769, no gene assigned.
- dihomo-gamma-linolenate [lysosome] → dihomo-gamma-linolenate [cytosol]. HMR_9770, no gene assigned.
- DPA [lysosome] → DPA [cytosol]. HMR_9771, no gene assigned.
- eicosanoate [lysosome] → eicosanoate [cytosol]. HMR_9772, no gene assigned.
- elaidate [lysosome] → elaidate [cytosol]. HMR_9773, no gene assigned.
- EPA [lysosome] → EPA [cytosol]. HMR_9774, no gene assigned.
- gamma-linolenate [lysosome] → gamma-linolenate [cytosol]. HMR_9775, no gene assigned.
- henicosanoic acid [lysosome] → henicosanoic acid [cytosol]. HMR_9776, no gene assigned.
- lauric acid [lysosome] → lauric acid [cytosol]. HMR_9777, no gene assigned.
- lignocerate [lysosome] → lignocerate [cytosol]. HMR_9778, no gene assigned.
- linoleate [lysosome] → linoleate [cytosol]. HMR_9779, no gene assigned.
- linolenate [lysosome] → linolenate [cytosol]. HMR_9780, no gene assigned.
- margaric acid [lysosome] → margaric acid [cytosol]. HMR_9781, no gene assigned.
- mead acid [lysosome] → mead acid [cytosol]. HMR_9782, no gene assigned.
- myristic acid [lysosome] → myristic acid [cytosol]. HMR_9783, no gene assigned.
- nervonic acid [lysosome] → nervonic acid [cytosol]. HMR_9784, no gene assigned.
- ATP [cytosol] + H2O [cytosol] + nervonic acid [cytosol] → ADP [cytosol] + H+ [cytosol] + nervonic acid [extracellular] + Pi [cytosol]. HMR_0339, encoded by ABCA1.
- nervonic acid [extracellular] → nervonic acid [cytosol]. HMR_0336, encoded by SLC27A6 or FABP3 or SLC27A1 or CD36 or SLC27A3 or FABP2 or FABP1 or FABP7 or FABP5 or SLC27A4 or FABP6 or FABP4 or FABP12 or FABP9.
- Na+ [extracellular] + nervonic acid [extracellular] → Na+ [cytosol] + nervonic acid [cytosol]. HMR_8947 (EC 6.2.1.-), encoded by SLC27A6 or SLC27A1 or SLC27A3 or SLC27A4.
- ATP [cytosol] + H2O [cytosol] + nervonic acid [extracellular] → ADP [cytosol] + H+ [cytosol] + nervonic acid [cytosol] + Pi [cytosol]. Transport of 15-Tetracosenoate, Diffusion, encoded by SLC27A5 or SLC27A6 or SLC27A1 or SLC27A2 or SLC27A3 or SLC27A4. PMID 16868315, 17901542, 17495600.
- nonadecylic acid [lysosome] → nonadecylic acid [cytosol]. HMR_9785, no gene assigned.
- ATP [cytosol] + H2O [cytosol] + nonadecylic acid [cytosol] → ADP [cytosol] + H+ [cytosol] + nonadecylic acid [extracellular] + Pi [cytosol]. HMR 0281, encoded by ABCA1.
- nonadecylic acid [extracellular] → nonadecylic acid [cytosol]. HMR 0278, encoded by SLC27A6 or FABP3 or SLC27A1 or CD36 or SLC27A3 or FABP2 or FABP1 or FABP7 or FABP5 or SLC27A4 or FABP6 or FABP4 or FABP12 or FABP9.
- oleate [lysosome] → oleate [cytosol]. HMR_9786, no gene assigned.